Biosynthesis of secondary metabolites - Peribacillus frigoritolerans (part 2 of 3)
KEGG pathway pfri01110
Organism: Peribacillus frigoritolerans (Prokaryotes > Bacteria > Bacilli > Peribacillus)
The steps and any description are KEGG's general ones. This genome's genes are matched to them by orthology.

Riboflavin biosynthesis, plants and bacteria, GTP => riboflavin/FMN/FAD (module M00125, partly present):
7. 6,7-Dimethyl-8-(D-ribityl)lumazine <=> Riboflavin. 2 6,7-Dimethyl-8-(D-ribityl)lumazine <=> Riboflavin + 5-Amino-6-(1-D-ribitylamino)uracil (R00066, EC 2.5.1.9). Catalysed by riboflavin synthase: ribE (L8956_03100).
8. Riboflavin <=> FMN. ATP + Riboflavin <=> ADP + FMN (R00549, EC 2.7.1.26). Catalysed by riboflavin kinase / FMN adenylyltransferase: L8956_05255, ribF (L8956_08495).
9. FMN <=> FAD. ATP + FMN <=> Diphosphate + FAD (R00161, EC 2.7.7.2). Catalysed by riboflavin kinase / FMN adenylyltransferase: L8956_05255, ribF.

Ornithine-ammonia cycle (module M00978, partly present):
1. Ammonia <=> L-Glutamine. ATP + L-Glutamate + Ammonia <=> ADP + Orthophosphate + L-Glutamine (R00253, EC 6.3.1.2). Catalysed by glutamine synthetase: glnA (L8956_08880).
2. L-Glutamine <=> Carbamoyl phosphate. 2 ATP + L-Glutamine + HCO3- + H2O <=> 2 ADP + Orthophosphate + L-Glutamate + Carbamoyl phosphate (R00575, EC 6.3.5.5). Catalysed by carbamoyl-phosphate synthase large subunit: L8956_06420, carB (L8956_08075); carbamoyl-phosphate synthase small subunit: L8956_06415, L8956_08070.
3. Carbamoyl phosphate <=> L-Citrulline. Carbamoyl phosphate + L-Ornithine <=> Orthophosphate + L-Citrulline (R01398, EC 2.1.3.3). Catalysed by ornithine carbamoyltransferase: argF (L8956_06425).
4. L-Citrulline <=> N-(L-Arginino)succinate. ATP + L-Citrulline + L-Aspartate <=> AMP + Diphosphate + N-(L-Arginino)succinate (R01954, EC 6.3.4.5). Catalysed by argininosuccinate synthase: L8956_18905.
5. N-(L-Arginino)succinate <=> L-Arginine. N-(L-Arginino)succinate <=> Fumarate + L-Arginine (R01086, EC 4.3.2.1). Catalysed by argininosuccinate lyase: argH (L8956_03365), argH (L8956_18900), argH (L8956_20935).
6. L-Arginine <=> CO2 + Ammonia. Reaction R13308. No gene is listed for this step.

Phenylalanine biosynthesis, chorismate => phenylpyruvate => phenylalanine (module M00024, partly present):
1. Chorismate <=> Prephenate (R01715, EC 5.4.99.5). Catalysed by chorismate mutase: aroH (L8956_16090); chorismate mutase: L8956_18145; 3-deoxy-7-phosphoheptulonate synthase / chorismate mutase: L8956_19095.
2. Prephenate <=> Phenylpyruvate. Prephenate <=> Phenylpyruvate + H2O + CO2 (R01373, EC 4.2.1.51, 4.2.1.91). Catalysed by cyclohexadienyl dehydratase: L8956_22710; prephenate dehydratase: pheA (L8956_18140).
3. Phenylpyruvate <=> L-Phenylalanine. L-Phenylalanine + 2-Oxoglutarate <=> Phenylpyruvate + L-Glutamate (R00694, EC 2.6.1.1, 2.6.1.9). Catalysed by aspartate aminotransferase: L8956_15190, L8956_15955; histidinol-phosphate aminotransferase: hisC.

Trehalose biosynthesis, D-glucose-1P => trehalose (module M00565, partly present):
1. D-Glucose 1-phosphate <=> ADP-glucose. ATP + D-Glucose 1-phosphate <=> Diphosphate + ADP-glucose (R00948, EC 2.7.7.27). Catalysed by glucose-1-phosphate adenylyltransferase: glgD (L8956_13165), L8956_13170.
2. ADP-glucose <=> Amylose. ADP-glucose + Amylose <=> ADP + Amylose (R02421, EC 2.4.1.21). Catalysed by starch synthase: glgA (L8956_13160).
3. Amylose <=> Starch (R02110, EC 2.4.1.18). Catalysed by 1,4-alpha-glucan branching enzyme: glgB (L8956_13175).
4. Starch <=> Maltodextrin. Reaction R11261. No gene is listed for this step.
5. Maltodextrin <=> 1-alpha-D-[(1->4)-alpha-D-Glucosyl](n-1)-alpha-D-glucopyranoside. Reaction R01824. No gene is listed for this step.
6. 1-alpha-D-[(1->4)-alpha-D-Glucosyl](n-1)-alpha-D-glucopyranoside <=> alpha,alpha-Trehalose. Reaction R11256. No gene is listed for this step.

Further reactions:
  trans,trans-Farnesyl diphosphate <=> Presqualene diphosphate. 2 trans,trans-Farnesyl diphosphate <=> Diphosphate + Presqualene diphosphate (R00702, EC 2.5.1.21). Catalysed by farnesyl-diphosphate farnesyltransferase: L8956_16630.
  Presqualene diphosphate <=> Squalene. Presqualene diphosphate + NADPH + H+ <=> Diphosphate + Squalene + NADP+ (R02872, EC 2.5.1.21). Catalysed by farnesyl-diphosphate farnesyltransferase: L8956_16630.
  3-Oxo-OPC8-CoA <=> OPC6-CoA. OPC6-CoA + Acetyl-CoA <=> CoA + 3-Oxo-OPC8-CoA (R07891, EC 2.3.1.16). Catalysed by acetyl-CoA acyltransferase: L8956_03790, L8956_24635.
  3-Oxo-OPC6-CoA <=> OPC4-CoA. OPC4-CoA + Acetyl-CoA <=> CoA + 3-Oxo-OPC6-CoA (R07895, EC 2.3.1.16). Catalysed by acetyl-CoA acyltransferase: L8956_03790, L8956_24635.
  3-Oxo-OPC4-CoA <=> (+)-7-Isojasmonic acid CoA. (+)-7-Isojasmonic acid CoA + Acetyl-CoA <=> CoA + 3-Oxo-OPC4-CoA (R07899, EC 2.3.1.16). Catalysed by acetyl-CoA acyltransferase: L8956_03790, L8956_24635.
  Acetyl-CoA <=> Acetoacetyl-CoA. 2 Acetyl-CoA <=> CoA + Acetoacetyl-CoA (R00238, EC 2.3.1.16, 2.3.1.9). Catalysed by acetyl-CoA C-acetyltransferase: L8956_04580, L8956_10190, L8956_10200, L8956_10355, L8956_20285, L8956_20375, L8956_25800; acetyl-CoA acyltransferase: L8956_03790, L8956_24635.
  trans-Anhydromevalonate 5-phosphate <=> Isopentenyl phosphate. trans-Anhydromevalonate 5-phosphate <=> Isopentenyl phosphate + CO2 (R12895, EC 4.1.1.126). Catalysed by flavin prenyltransferase: L8956_10310.
  (5S,6S)-6-Amino-5-hydroxycyclohexa-1,3-diene-1-carboxylate <=> (1R,6S)-6-Amino-5-oxocyclohex-2-ene-1-carboxylate (R09707, EC 5.3.3.17). Catalysed by trans-2,3-dihydro-3-hydroxyanthranilate isomerase: L8956_20905.
  Glycolate + Oxygen <=> Glyoxylate + Hydrogen peroxide (R00475, EC 1.1.3.15). Catalysed by glycolate dehydrogenase FAD-linked subunit: L8956_12635, glcD (L8956_18615); glycolate dehydrogenase iron-sulfur subunit: L8956_12630, L8956_18610.
  Hydrogen peroxide <=> Oxygen. 2 Hydrogen peroxide <=> Oxygen + 2 H2O (R00009, EC 1.11.1.6). Catalysed by catalase: L8956_05760, katA (L8956_24070), L8956_25140, L8956_26345.
  Glyoxylate + L-Glutamate <=> 2-Oxoglutarate + Glycine. Glycine + 2-Oxoglutarate <=> Glyoxylate + L-Glutamate (R00372, EC 2.6.1.-). Catalysed by 2-aminoadipate transaminase: L8956_23825.
  Glycine <=> L-Serine. 5,10-Methylenetetrahydrofolate + Glycine + H2O <=> Tetrahydrofolate + L-Serine (R00945, EC 2.1.2.1). Catalysed by glycine hydroxymethyltransferase: L8956_25660.
  Hydroxypyruvate <=> D-Glycerate. D-Glycerate + NAD+ <=> Hydroxypyruvate + NADH + H+ (R01388, EC 1.1.1.26, 1.1.1.81). Catalysed by glyoxylate reductase: L8956_06800; glyoxylate/hydroxypyruvate/2-ketogluconate reductase: L8956_10720, L8956_20760.
  Hydroxypyruvate <=> D-Glycerate. D-Glycerate + NADP+ <=> Hydroxypyruvate + NADPH + H+ (R01392, EC 1.1.1.79, 1.1.1.81). Catalysed by glyoxylate/hydroxypyruvate/2-ketogluconate reductase: L8956_10720, L8956_20760.
  Glycine <=> Ammonia. Glycine + Tetrahydrofolate + NAD+ <=> 5,10-Methylenetetrahydrofolate + Ammonia + CO2 + NADH + H+ (R01221, EC 1.4.1.27). Catalysed by glycine cleavage system P protein (glycine dehydrogenase) subunit 1: gcvPA (L8956_16950); glycine cleavage system P protein (glycine dehydrogenase) subunit 2: gcvPB (L8956_16945); dihydrolipoyl dehydrogenase: lpdA (L8956_05730), lpdA (L8956_07595), lpdA (L8956_12530), lpdA (L8956_16745); glycine cleavage system T protein (aminomethyltransferase): gcvT (L8956_16955); glycine cleavage system H protein: gcvH (L8956_24620).
  4-Hydroxy-3-polyprenylbenzoate <=> 2-Polyprenylphenol. 2-Polyprenylphenol + CO2 <=> 4-Hydroxy-3-polyprenylbenzoate (R04985, EC 4.1.1.98). Catalysed by flavin prenyltransferase: L8956_10310.
  2-Methoxy-6-all-trans-polyprenyl-1,4-benzoquinol <=> 5-Methoxy-2-methyl-3-(all-trans-polyprenyl)benzene-1,4-diol. S-Adenosyl-L-methionine + 2-Methoxy-6-all-trans-polyprenyl-1,4-benzoquinol <=> S-Adenosyl-L-homocysteine + 5-Methoxy-2-methyl-3-(all-trans-polyprenyl)benzene-1,4-diol (R09737, EC 2.1.1.201). Catalysed by demethylmenaquinone methyltransferase / 2-methoxy-6-polyprenyl-1,4-benzoquinol methylase: L8956_16120.
  Anthraniloyl-CoA <=> 2-Methylquinolin-4-ol. Anthraniloyl-CoA + 2 Malonyl-CoA <=> 2-Methylquinolin-4-ol + 3 CO2 + 3 CoA (R12049, EC 2.3.1.-). Catalysed by acyl carrier protein: L8956_08240.
  Indoleglycerol phosphate <=> Indole. Indoleglycerol phosphate <=> Indole + D-Glyceraldehyde 3-phosphate (R02340, EC 4.2.1.20). Catalysed by tryptophan synthase alpha chain: trpA; tryptophan synthase beta chain: trpB.
  L-Methionine <=> S-Adenosyl-L-methionine. Orthophosphate + Diphosphate + S-Adenosyl-L-methionine <=> ATP + L-Methionine + H2O (R00177, EC 2.5.1.6). Catalysed by S-adenosylmethionine synthetase: metK (L8956_23505).
  L-4-Hydroxyphenylglycine + L-Arginine + L-Serine <=> Nocardicin G. 5 ATP + 3 L-4-Hydroxyphenylglycine + L-Arginine + L-Serine + H2O <=> 5 AMP + 5 Diphosphate + Nocardicin G + L-4-Hydroxyphenylglycyl-L-arginine (R10880). Catalysed by MbtH protein: L8956_01240.
  dTDP-4-dehydro-beta-L-rhamnose <=> dTDP-L-rhamnose. dTDP-L-rhamnose + NADP+ <=> dTDP-4-dehydro-beta-L-rhamnose + NADPH + H+ (R02777, EC 1.1.1.133). Catalysed by dTDP-4-dehydrorhamnose reductase: L8956_13860.
  Fe-coproporphyrin III <=> Heme. Fe-coproporphyrin III + 2 Hydrogen peroxide <=> Heme + 2 CO2 + 4 H2O (R11522, EC 1.3.98.5). Catalysed by hydrogen peroxide-dependent heme synthase: L8956_25890.
  Kanosamine 6-phosphate <=> Kanosamine. Kanosamine 6-phosphate + H2O <=> Kanosamine + Orthophosphate (R10547, EC 3.1.3.92). Catalysed by kanosamine-6-phosphate phosphatase: L8956_20340.
  L-Arogenate <=> L-Phenylalanine. L-Arogenate <=> L-Phenylalanine + H2O + CO2 (R00691, EC 4.2.1.51, 4.2.1.91). Catalysed by cyclohexadienyl dehydratase: L8956_22710; prephenate dehydratase: pheA.
  Cadaverine => N-Hydroxycadaverine. Cadaverine + FADH2 + Oxygen <=> N-Hydroxycadaverine + FAD + H2O (R13598, EC 1.14.13.-). Catalysed by putrescine/cadaverine/1,3-diaminopropane N-hydroxylase: L8956_26310.
  trans,trans-Farnesyl diphosphate <=> di-trans,poly-cis-Undecaprenyl diphosphate. trans,trans-Farnesyl diphosphate + 8 Isopentenyl diphosphate <=> di-trans,poly-cis-Undecaprenyl diphosphate + 8 Diphosphate (R06447, EC 2.5.1.31). Catalysed by undecaprenyl diphosphate synthase: L8956_08425.
  trans,trans-Farnesyl diphosphate <=> all-trans-Heptaprenyl diphosphate. trans,trans-Farnesyl diphosphate + 4 Isopentenyl diphosphate <=> all-trans-Heptaprenyl diphosphate + 4 Diphosphate (R09247, EC 2.5.1.30). Catalysed by heptaprenyl diphosphate synthase component 1: L8956_16125; heptaprenyl diphosphate synthase component 2: hepT (L8956_16115).
  Acyl-carrier protein + Malonyl-CoA <=> Malonyl-[acyl-carrier protein]. Malonyl-CoA + Acyl-carrier protein <=> CoA + Malonyl-[acyl-carrier protein] (R01626, EC 2.3.1.39). Catalysed by [acyl-carrier-protein] S-malonyltransferase: fabD (L8956_08230).
  Acetyl-CoA <=> Malonyl-CoA. ATP + Acetyl-CoA + HCO3- <=> ADP + Orthophosphate + Malonyl-CoA (R00742, EC 6.4.1.2). Catalysed by acetyl-CoA carboxylase, biotin carboxylase subunit: accC (L8956_10640), L8956_11930, accC (L8956_16835); acetyl-CoA carboxylase carboxyl transferase subunit alpha: accA (L8956_18825); acetyl-CoA carboxylase carboxyl transferase subunit beta: accD (L8956_18830); acetyl-CoA carboxylase biotin carboxyl carrier protein: accB (L8956_10645), L8956_11935, accB (L8956_16840).
  Acetaldehyde <=> Acetate. Acetaldehyde + NAD+ + H2O <=> Acetate + NADH + H+ (R00710, EC 1.2.1.3). Catalysed by aldehyde dehydrogenase (NAD+): L8956_05470, L8956_06970, L8956_13560.
  Acetate <=> Acetyl-CoA. ATP + Acetate + CoA <=> AMP + Diphosphate + Acetyl-CoA (R00235, EC 6.2.1.1). Catalysed by acetyl-CoA synthetase: L8956_19010, acsA (L8956_19070).
  Propanoyl-CoA + Acetyl-CoA <=> 2-Methylacetoacetyl-CoA. Propanoyl-CoA + Acetyl-CoA <=> CoA + 2-Methylacetoacetyl-CoA (R00927, EC 2.3.1.16). Catalysed by acetyl-CoA acyltransferase: L8956_03790, L8956_24635.
  Malonyl-CoA <=> Dodecanoyl-[acyl-carrier protein]. Malonyl-CoA + Acetyl-CoA <=> Dodecanoyl-[acyl-carrier protein] (R11671). Catalysed by 3-oxoacyl-[acyl-carrier protein] reductase: L8956_04565, L8956_07410, fabG (L8956_08235), L8956_08610, L8956_11565, L8956_14640, L8956_15195; enoyl-[acyl-carrier protein] reductase I: fabI (L8956_06605); [acyl-carrier-protein] S-malonyltransferase: fabD.
  L-Aspartate <=> Oxaloacetate. L-Aspartate + 2-Oxoglutarate <=> Oxaloacetate + L-Glutamate (R00355, EC 2.6.1.1). Catalysed by aspartate aminotransferase: L8956_15190, L8956_15955.
  Oxaloacetate <=> Phosphoenolpyruvate. ATP + Oxaloacetate <=> ADP + Phosphoenolpyruvate + CO2 (R00341, EC 4.1.1.49). Catalysed by phosphoenolpyruvate carboxykinase (ATP): pckA (L8956_23510).
  sn-Glycerol 1-phosphate <=> Heptaprenylglyceryl phosphate. sn-Glycerol 1-phosphate + all-trans-Heptaprenyl diphosphate <=> Heptaprenylglyceryl phosphate + Diphosphate (R12699, EC 2.5.1.-). Catalysed by heptaprenylglyceryl phosphate synthase: L8956_02330.
  Heptaprenylglycerol <=> Diacetylheptaprenylglycerol. Heptaprenylglycerol + 2 Acetyl-CoA <=> Diacetylheptaprenylglycerol + 2 CoA (R12701, EC 2.3.1.-). Catalysed by heptaprenylglycerol acetyltransferase: L8956_25095.
  Pyruvate <=> Phosphoenolpyruvate. ATP + Pyruvate <=> ADP + Phosphoenolpyruvate (R00200, EC 2.7.1.40). Catalysed by pyruvate kinase: pyk (L8956_18815).
  Pyruvate <=> Acetyl-CoA. Pyruvate + CoA + NAD+ <=> Acetyl-CoA + CO2 + NADH + H+ (R00209, EC 1.2.1.104). Catalysed by pyruvate dehydrogenase E1 component subunit alpha: pdhA (L8956_07580); pyruvate dehydrogenase E1 component subunit beta: L8956_07585; dihydrolipoyl dehydrogenase: lpdA; pyruvate dehydrogenase E2 component (dihydrolipoyllysine-residue acetyltransferase): L8956_07590, L8956_12525.
  Pyruvate <=> Acetyl-CoA. 2 Reduced ferredoxin + Acetyl-CoA + CO2 + 2 H+ <=> 2 Oxidized ferredoxin + Pyruvate + CoA (R01196, EC 1.2.7.11). Catalysed by 2-oxoglutarate/2-oxoacid ferredoxin oxidoreductase subunit alpha: L8956_08665; 2-oxoglutarate/2-oxoacid ferredoxin oxidoreductase subunit beta: L8956_08670.
  4-Coumarate <=> 4-Hydroxystyrene. 4-Coumarate <=> 4-Hydroxystyrene + CO2 (R02952, EC 4.1.1.102). Catalysed by flavin prenyltransferase: L8956_10310.
  L-Tyrosine <=> 3-(4-Hydroxyphenyl)pyruvate. L-Tyrosine + H2O + Oxygen <=> 3-(4-Hydroxyphenyl)pyruvate + Ammonia + Hydrogen peroxide (R00729, EC 1.4.3.2). Catalysed by L-amino-acid oxidase: L8956_01840, L8956_11895.
  L-Tyrosine <=> 3-(4-Hydroxyphenyl)pyruvate. L-Tyrosine + 2-Oxoglutarate <=> 3-(4-Hydroxyphenyl)pyruvate + L-Glutamate (R00734, EC 2.6.1.1, 2.6.1.9). Catalysed by aspartate aminotransferase: L8956_15190, L8956_15955; histidinol-phosphate aminotransferase: hisC.
  Dimethylallyl diphosphate <=> tRNA containing 6-isopentenyladenosine. Dimethylallyl diphosphate + tRNA adenine <=> Diphosphate + tRNA containing 6-isopentenyladenosine (R01122, EC 2.5.1.75). Catalysed by tRNA dimethylallyltransferase: miaA (L8956_08845).
  Dimethylallyl diphosphate <=> 1-Hydroxy-2-methyl-2-butenyl 4-diphosphate. Dimethylallyl diphosphate + 2 Oxidized ferredoxin + H2O <=> 1-Hydroxy-2-methyl-2-butenyl 4-diphosphate + 2 Reduced ferredoxin + 2 H+ (R08210, EC 1.17.7.4). Catalysed by 4-hydroxy-3-methylbut-2-en-1-yl diphosphate reductase: L8956_17230.
  Menaquinone <=> Menaquinol. Menaquinone + H+ + NADH <=> Menaquinol + NAD+ (R02964, EC 1.6.5.2). Catalysed by NAD(P)H dehydrogenase (quinone): L8956_20780, L8956_21480; NAD(P)H dehydrogenase (quinone): L8956_03885, L8956_11600.
  Phylloquinol <=> Phylloquinone. Phylloquinone + NADH + H+ <=> Phylloquinol + NAD+ (R03816, EC 1.6.5.2). Catalysed by NAD(P)H dehydrogenase (quinone): L8956_20780, L8956_21480; NAD(P)H dehydrogenase (quinone): L8956_03885, L8956_11600.
  Diacetyl <=> (S)-Acetoin. Diacetyl + NADH + H+ <=> (S)-Acetoin + NAD+ (R09078, EC 1.1.1.304). Catalysed by meso-butanediol dehydrogenase / (S,S)-butanediol dehydrogenase / diacetyl reductase: L8956_12535.
  L-Valine <=> 3-Methyl-2-oxobutanoic acid. L-Valine + H2O + NAD+ <=> 3-Methyl-2-oxobutanoic acid + Ammonia + NADH + H+ (R01434, EC 1.4.1.9). Catalysed by leucine dehydrogenase: bcd (L8956_16750).
  L-Isoleucine <=> (S)-3-Methyl-2-oxopentanoic acid. L-Isoleucine + NAD+ + H2O <=> (S)-3-Methyl-2-oxopentanoic acid + Ammonia + NADH + H+ (R02196, EC 1.4.1.9). Catalysed by leucine dehydrogenase: bcd.
  2-Oxoglutarate <=> Succinyl-CoA. 2 Reduced ferredoxin + Succinyl-CoA + CO2 + 2 H+ <=> 2 Oxidized ferredoxin + 2-Oxoglutarate + CoA (R01197, EC 1.2.7.11, 1.2.7.3). Catalysed by 2-oxoglutarate/2-oxoacid ferredoxin oxidoreductase subunit alpha: L8956_08665; 2-oxoglutarate/2-oxoacid ferredoxin oxidoreductase subunit beta: L8956_08670.
  2-Oxoglutarate <=> Succinyl-CoA. 2-Oxoglutarate + CoA + NAD+ <=> Succinyl-CoA + CO2 + NADH + H+ (R08549, EC 1.2.1.105). Catalysed by 2-oxoglutarate dehydrogenase E1 component: L8956_14535; dihydrolipoyl dehydrogenase: lpdA; 2-oxoglutarate dehydrogenase E2 component (dihydrolipoamide succinyltransferase): odhB (L8956_14530).
  L-Glutamate <=> 2-Oxoglutarate. 2 L-Glutamate + NADP+ <=> L-Glutamine + 2-Oxoglutarate + NADPH + H+ (R00114, EC 1.4.1.13). Catalysed by glutamate synthase (NADPH) large chain: L8956_03910, gltB (L8956_23435); glutamate synthase (NADPH) small chain: gltD (L8956_23430).
  L-Glutamate <=> L-Glutamyl 5-phosphate. ATP + L-Glutamate <=> ADP + L-Glutamyl 5-phosphate (R00239, EC 2.7.2.11). Catalysed by glutamate 5-kinase: proB (L8956_15695).
  L-Glutamate <=> N-Acetyl-L-glutamate. Acetyl-CoA + L-Glutamate <=> CoA + N-Acetyl-L-glutamate (R00259, EC 2.3.1.1). Catalysed by glutamate N-acetyltransferase / amino-acid N-acetyltransferase: argJ (L8956_06400).
  N-Acetyl-L-glutamate <=> N-Acetyl-L-glutamate 5-phosphate. ATP + N-Acetyl-L-glutamate <=> ADP + N-Acetyl-L-glutamate 5-phosphate (R02649, EC 2.7.2.8). Catalysed by acetylglutamate kinase: argB (L8956_06405).
  L-Glutamate + L-Aspartate 4-semialdehyde <=> 2-Oxoglutarate + L-2,4-Diaminobutanoate (R06977, EC 2.6.1.76). Catalysed by diaminobutyrate-2-oxoglutarate transaminase: L8956_26330.
  Links L-2,4-Diaminobutanoate and 1,3-Diaminopropane. L-2,4-Diaminobutanoate <=> 1,3-Diaminopropane + CO2 (R07650, EC 4.1.1.86). Catalysed by L-2,4-diaminobutyrate decarboxylase: L8956_26325.
  Uroporphyrinogen I <=> Coproporphyrinogen I. Uroporphyrinogen I <=> Coproporphyrinogen I + 4 CO2 (R04972, EC 4.1.1.37). Catalysed by uroporphyrinogen decarboxylase: hemE.
  Coproporphyrinogen III <=> Coproporphyrin III. Coproporphyrinogen III + 3 Oxygen <=> Coproporphyrin III + 3 Hydrogen peroxide (R04178, EC 1.3.3.15). Catalysed by protoporphyrinogen/coproporphyrinogen III oxidase: L8956_01155.
  Heme <=> Heme O. Heme + H2O + trans,trans-Farnesyl diphosphate <=> Heme O + Diphosphate (R07411, EC 2.5.1.141). Catalysed by heme o synthase: cyoE (L8956_07750).
  Heme O <=> Heme A. Heme O + H2O + 2 Acceptor <=> Heme A + 2 Reduced acceptor (R07412, EC 1.17.99.9). Catalysed by heme a synthase: L8956_07745.
  Heme <=> 5-Oxo-delta-bilirubin. Heme + 5 Reduced acceptor + 4 Oxygen <=> 5-Oxo-delta-bilirubin + Fe2+ + Formaldehyde + 5 Acceptor + 4 H2O (R10468, EC 1.14.99.48). Catalysed by heme oxygenase (staphylobilin-producing): L8956_04465, L8956_26355.
  3-Phospho-D-glycerate <=> 3-Phospho-D-glyceroyl phosphate. ATP + 3-Phospho-D-glycerate <=> ADP + 3-Phospho-D-glyceroyl phosphate (R01512, EC 2.7.2.3). Catalysed by phosphoglycerate kinase: L8956_24965.
  3-Phospho-D-glycerate <=> 3-Phosphonooxypyruvate. 3-Phospho-D-glycerate + NAD+ <=> 3-Phosphonooxypyruvate + NADH + H+ (R01513, EC 1.1.1.95). Catalysed by D-3-phosphoglycerate dehydrogenase / 2-oxoglutarate reductase: L8956_13670, L8956_15675, serA (L8956_16305), L8956_20835.
  L-Serine <=> Pyruvate. L-Serine <=> Pyruvate + Ammonia (R00220, EC 4.3.1.17, 4.3.1.19). Catalysed by L-serine dehydratase: sdaAB (L8956_08205), sdaAA (L8956_08210), sdaAA (L8956_22875), sdaAB (L8956_22880); threonine dehydratase: ilvA (L8956_14910).
  L-Serine <=> O-Phospho-L-serine. O-Phospho-L-serine + H2O <=> L-Serine + Orthophosphate (R00582, EC 3.1.3.3). Catalysed by phosphoserine phosphatase: L8956_04290.
  O-Phospho-L-serine <=> 3-Phosphonooxypyruvate. O-Phospho-L-serine + 2-Oxoglutarate <=> 3-Phosphonooxypyruvate + L-Glutamate (R04173, EC 2.6.1.52). Catalysed by phosphoserine aminotransferase: serC (L8956_06085).
  L-Cystathionine <=> L-Cysteine. L-Cystathionine + H2O <=> L-Cysteine + Ammonia + 2-Oxobutanoate (R01001, EC 4.4.1.1). Catalysed by cystathionine gamma-lyase / homocysteine desulfhydrase: L8956_17555.
  L-Cystathionine <=> L-Homocysteine. L-Cystathionine + H2O <=> L-Homocysteine + Ammonia + Pyruvate (R01286, EC 4.4.1.13). Catalysed by cysteine-S-conjugate beta-lyase: metC (L8956_05840); cysteine-S-conjugate beta-lyase: L8956_02070, L8956_24260.
  L-Homocysteine <=> L-Methionine. 5-Methyltetrahydrofolate + L-Homocysteine <=> Tetrahydrofolate + L-Methionine (R00946, EC 2.1.1.13). Catalysed by 5-methyltetrahydrofolate--homocysteine methyltransferase: metH (L8956_14550); methionine synthase / methylenetetrahydrofolate reductase (NADH): L8956_14555.
  2-(2'-Methylthio)ethylmalic acid <=> 3-(2'-Methylthio)ethylmalic acid (R08620, EC 4.2.1.170). Catalysed by 3-isopropylmalate/(R)-2-methylmalate dehydratase large subunit: leuC.
  2-Oxo-5-methylthiopentanoic acid <=> Homomethionine. 2-Oxo-5-methylthiopentanoic acid + L-Amino acid <=> Homomethionine + 2-Oxo acid (R08622, EC 2.6.1.-). Catalysed by branched-chain amino acid aminotransferase: L8956_13340.
  L-Homocysteine <=> L-Methionine. 5-Methyltetrahydropteroyltri-L-glutamate + L-Homocysteine <=> Tetrahydropteroyltri-L-glutamate + L-Methionine (R04405, EC 2.1.1.14). Catalysed by 5-methyltetrahydropteroyltriglutamate--homocysteine methyltransferase: metE (L8956_03945).
  L-Homocysteine <=> L-Methionine. S-Methyl-L-methionine + L-Homocysteine <=> 2 L-Methionine (R11063, EC 2.1.1.10). Catalysed by homocysteine S-methyltransferase: mmuM (L8956_13935).
  D-Glycerate <=> 2-Phospho-D-glycerate. D-Glycerate + ATP <=> 2-Phospho-D-glycerate + ADP (R08572, EC 2.7.1.165). Catalysed by glycerate 2-kinase: L8956_12805.
  2-Phospho-D-glycerate <=> Phosphoenolpyruvate. 2-Phospho-D-glycerate <=> Phosphoenolpyruvate + H2O (R00658, EC 4.2.1.11). Catalysed by enolase 1/2/3: eno (L8956_24950).
  2-Phospho-D-glycerate <=> 3-Phospho-D-glycerate (R01518, EC 5.4.2.11, 5.4.2.12). Catalysed by 2,3-bisphosphoglycerate-dependent phosphoglycerate mutase: L8956_15115; 2,3-bisphosphoglycerate-independent phosphoglycerate mutase: gpmI (L8956_24955).
  Ammonia <=> L-Glutamine. L-Glutamine + H2O <=> L-Glutamate + Ammonia (R00256, EC 3.5.1.2, 6.3.5.5). Catalysed by glutaminase: glsA (L8956_04195), L8956_04805; carbamoyl-phosphate synthase large subunit: L8956_06420, carB; carbamoyl-phosphate synthase small subunit: L8956_06415, L8956_08070; phosphoribosylformylglycinamidine synthase subunit PurQ / glutaminase: purQ (L8956_02275).
  L-Proline <=> (S)-1-Pyrroline-5-carboxylate. L-Proline + NAD+ <=> (S)-1-Pyrroline-5-carboxylate + NADH + H+ (R01248, EC 1.5.1.2). Catalysed by pyrroline-5-carboxylate reductase: proC (L8956_04970), proC (L8956_16595), proC (L8956_22350).
  L-Proline <=> (S)-1-Pyrroline-5-carboxylate. L-Proline + NADP+ <=> (S)-1-Pyrroline-5-carboxylate + NADPH + H+ (R01251, EC 1.5.1.2). Catalysed by pyrroline-5-carboxylate reductase: proC.
  L-Proline <=> (S)-1-Pyrroline-5-carboxylate. L-Proline + Quinone <=> (S)-1-Pyrroline-5-carboxylate + Hydroquinone (R01253, EC 1.5.5.2). Catalysed by proline dehydrogenase: L8956_23850, L8956_24650.
  ATP + Glycerol <=> ADP + sn-Glycerol 3-phosphate (R00847, EC 2.7.1.30). Catalysed by glycerol kinase: glpK (L8956_05795), glpK (L8956_23885).
  Links D-Glyceraldehyde and D-Glycerate. D-Glyceraldehyde + NAD+ + H2O <=> D-Glycerate + NADH + H+ (R01752, EC 1.2.1.3). Catalysed by aldehyde dehydrogenase (NAD+): L8956_05470, L8956_06970, L8956_13560.
  CDP-diacylglycerol <=> Phosphatidylserine. CDP-diacylglycerol + L-Serine <=> CMP + Phosphatidylserine (R01800, EC 2.7.8.8). Catalysed by CDP-diacylglycerol---serine O-phosphatidyltransferase: pssA (L8956_17520).
  Phosphatidylserine <=> Phosphatidylethanolamine. Phosphatidylserine <=> Phosphatidylethanolamine + CO2 (R02055, EC 4.1.1.65). Catalysed by phosphatidylserine decarboxylase: L8956_17515.
  Phosphatidate <=> CDP-diacylglycerol. CTP + Phosphatidate <=> Diphosphate + CDP-diacylglycerol (R01799, EC 2.7.7.41). Catalysed by phosphatidate cytidylyltransferase: L8956_08430.
  Phosphatidate <=> 1-Acyl-sn-glycerol 3-phosphate. Phosphatidate + CoA <=> 1-Acyl-sn-glycerol 3-phosphate + Acyl-CoA (R02241, EC 2.3.1.51). Catalysed by 1-acyl-sn-glycerol-3-phosphate acyltransferase: L8956_16205.
  1,2-Diacyl-sn-glycerol <=> Phosphatidate. ATP + 1,2-Diacyl-sn-glycerol <=> ADP + Phosphatidate (R02240, EC 2.7.1.107). Catalysed by diacylglycerol kinase (ATP): L8956_02385.
  Phosphatidylethanolamine <=> Phosphatidyl-N-methylethanolamine. S-Adenosyl-L-methionine + Phosphatidylethanolamine <=> S-Adenosyl-L-homocysteine + Phosphatidyl-N-methylethanolamine (R02056, EC 2.1.1.17). Catalysed by phosphatidylethanolamine/phosphatidyl-N-methylethanolamine N-methyltransferase: L8956_23005.
  Phosphatidyl-N-methylethanolamine <=> Phosphatidyl-N-dimethylethanolamine. S-Adenosyl-L-methionine + Phosphatidyl-N-methylethanolamine <=> S-Adenosyl-L-homocysteine + Phosphatidyl-N-dimethylethanolamine (R03424, EC 2.1.1.71). Catalysed by phosphatidylethanolamine/phosphatidyl-N-methylethanolamine N-methyltransferase: L8956_23005.
  Phosphatidyl-N-dimethylethanolamine <=> Phosphatidylcholine. S-Adenosyl-L-methionine + Phosphatidyl-N-dimethylethanolamine <=> S-Adenosyl-L-homocysteine + Phosphatidylcholine (R01320, EC 2.1.1.71). Catalysed by phosphatidylethanolamine/phosphatidyl-N-methylethanolamine N-methyltransferase: L8956_23005.
  ADP <=> ATP. ATP + NDP <=> ADP + Nucleoside triphosphate (R00331, EC 2.7.4.6). Catalysed by nucleoside-diphosphate kinase: ndk (L8956_16110).
  L-Ornithine <=> L-Glutamate 5-semialdehyde. L-Ornithine + 2-Oxoglutarate <=> L-Glutamate 5-semialdehyde + L-Glutamate (R00667, EC 2.6.1.13). Catalysed by ornithine--oxo-acid transaminase: L8956_19785.
  L-Glutamate 5-semialdehyde <=> L-Glutamyl 5-phosphate. L-Glutamate 5-semialdehyde + Orthophosphate + NADP+ <=> L-Glutamyl 5-phosphate + NADPH + H+ (R03313, EC 1.2.1.41). Catalysed by glutamate-5-semialdehyde dehydrogenase: L8956_15690.
